6-hydroxymethyl-dihydropterin diphosphate biosynthesis I in an organism or community that the file does not name
Subsystem of GCA_014131695.1 (dienerlab/2026_strain_course), a genome-scale metabolic model of an organism or community that the file does not name. It holds 5 reactions and 1 gene.

- H2O + GTP -> 2 H+ + Formate + 7,8-Dihydroneopterin 3'-triphosphate in the cytosol. GTP 7,8-8,9-dihydrolase (EC 3.5.4.16), encoded by CP036346_1_643. KEGG R00424; MetaNetX MNXR100453.
- H2O + Formamidopyrimidine nucleoside triphosphate <-> H+ + Formate + 2,5-Diaminopyrimidine nucleoside triphosphate in the cytosol. formamidopyrimidine nucleoside triphosphate amidohydrolase (EC 3.5.4.16), encoded by CP036346_1_643. MetaNetX MNXR105382.
- 2,5-Diaminopyrimidine nucleoside triphosphate <-> 2,5-Diamino-6-(5'-triphosphoryl-3',4'-trihydroxy-2'-oxopentyl)- amino-4-oxopyrimidine in the cytosol. 2,5-Diaminopyrimidine nucleoside triphosphate mutase (EC 3.5.4.16), encoded by CP036346_1_643. KEGG R05048; MetaNetX MNXR105383.
- 2,5-Diamino-6-(5'-triphosphoryl-3',4'-trihydroxy-2'-oxopentyl)- amino-4-oxopyrimidine -> H2O + 7,8-Dihydroneopterin 3'-triphosphate in the cytosol. 2-Amino-4-hydroxy-6-(erythro-1,2,3-trihydroxypropyl) dihydropteridine triphosphate hydrolase (EC 3.5.4.16), encoded by CP036346_1_643. KEGG R04639; MetaNetX MNXR105370.
- H2O + GTP -> H+ + Formamidopyrimidine nucleoside triphosphate in the cytosol. GTP 8,9-hydrolase (EC 3.5.4.16), encoded by CP036346_1_643. MetaNetX MNXR105308.